Transport [c, erm] in Saccharomyces cerevisiae S288C
Subsystem of The Consensus Genome-Scale Metabolic Model of Yeast (hongzhonglu/digital_cell_course), a genome-scale metabolic model of Saccharomyces cerevisiae S288C. It holds 72 reactions and 3 genes.

1. laurate transport, cytoplasm-ER membrane
   laurate [cytoplasm] ⇌ laurate [endoplasmic reticulum membrane]
   MetaNetX MNXR135773

2. myristate transport, cytoplasm-ER membrane
   myristate [cytoplasm] ⇌ myristate [endoplasmic reticulum membrane]
   MetaNetX MNXR128297

3. palmitate transport, cytoplasm-ER membrane
   palmitate [cytoplasm] ⇌ palmitate [endoplasmic reticulum membrane]
   MetaNetX MNXR99101

4. palmitoleate transport, cytoplasm-ER membrane
   palmitoleate [cytoplasm] ⇌ palmitoleate [endoplasmic reticulum membrane]

5. stearate transport, cytoplasm-ER membrane
   stearate [cytoplasm] ⇌ stearate [endoplasmic reticulum membrane]
   MetaNetX MNXR99109

6. oleate transport, cytoplasm-ER membrane
   oleate [cytoplasm] ⇌ oleate [endoplasmic reticulum membrane]
   MetaNetX MNXR99110

7. malonyl-CoA transport, cytoplasm-ER membrane
   malonyl-CoA [cytoplasm] ⇌ malonyl-CoA [endoplasmic reticulum membrane]

8. lauroyl-CoA transport, cytoplasm-ER membrane
   lauroyl-CoA [cytoplasm] ⇌ lauroyl-CoA [endoplasmic reticulum membrane]

9. myristoyl-CoA transport, cytoplasm-ER membrane
   myristoyl-CoA [cytoplasm] ⇌ myristoyl-CoA [endoplasmic reticulum membrane]

10. palmitoyl-CoA transport, cytoplasm-ER membrane
   palmitoyl-CoA [cytoplasm] ⇌ palmitoyl-CoA [endoplasmic reticulum membrane]
   MetaNetX MNXR103046

11. palmitoleoyl-CoA transport, cytoplasm-ER membrane
   palmitoleoyl-CoA(4-) [cytoplasm] ⇌ palmitoleoyl-CoA(4-) [endoplasmic reticulum membrane]

12. stearoyl-CoA transport, cytoplasm-ER membrane
   stearoyl-CoA [cytoplasm] ⇌ stearoyl-CoA [endoplasmic reticulum membrane]
   MetaNetX MNXR104598

13. oleoyl-CoA transport, cytoplasm-ER membrane
   oleoyl-CoA [cytoplasm] ⇌ oleoyl-CoA [endoplasmic reticulum membrane]
   MetaNetX MNXR128426

14. icosanoyl-CoA transport, cytoplasm-ER membrane
   icosanoyl-CoA [cytoplasm] ⇌ icosanoyl-CoA [endoplasmic reticulum membrane]

15. docosanoyl-CoA transport, cytoplasm-ER membrane
   docosanoyl-CoA [cytoplasm] ⇌ docosanoyl-CoA [endoplasmic reticulum membrane]

16. tetracosanoyl-CoA transport, cytoplasm-ER membrane
   tetracosanoyl-CoA [cytoplasm] ⇌ tetracosanoyl-CoA [endoplasmic reticulum membrane]
   MetaNetX MNXR137463

17. hexacosanoyl-CoA transport, cytoplasm-ER membrane
   hexacosanoyl-CoA [cytoplasm] ⇌ hexacosanoyl-CoA [endoplasmic reticulum membrane]
   MetaNetX MNXR124347

18. H+ transport, cytoplasm-ER membrane
   H+ [cytoplasm] ⇌ H+ [endoplasmic reticulum membrane]
   MetaNetX MNXR100765

19. H2O transport, cytoplasm-ER membrane
   H2O [cytoplasm] ⇌ H2O [endoplasmic reticulum membrane]
   Genes: AQY2 or AQY1
   MetaNetX MNXR98641

20. CO2 transport, cytoplasm-ER membrane
   CO2 [cytoplasm] ⇌ CO2 [endoplasmic reticulum membrane]
   MetaNetX MNXR96810

21. coenzyme A transport, cytoplasm-ER membrane
   CoA [cytoplasm] ⇌ CoA [endoplasmic reticulum membrane]
   MetaNetX MNXR96815

22. NADPH transport, cytoplasm-ER membrane
   NADPH [cytoplasm] ⇌ NADPH [endoplasmic reticulum membrane]
   MetaNetX MNXR101894

23. NADP(+) transport, cytoplasm-ER membrane
   NADP(+) [cytoplasm] ⇌ NADP(+) [endoplasmic reticulum membrane]
   MetaNetX MNXR101896

24. O2 transport, cytoplasm-ER membrane
   oxygen [cytoplasm] ⇌ oxygen [endoplasmic reticulum membrane]
   MetaNetX MNXR102090

25. NADH transport, cytoplasm-ER membrane
   NADH [cytoplasm] ⇌ NADH [endoplasmic reticulum membrane]
   MetaNetX MNXR101881

26. NAD transport, cytoplasm-ER membrane
   NAD [cytoplasm] ⇌ NAD [endoplasmic reticulum membrane]
   MetaNetX MNXR101900

27. glycerol 3-phosphate transport, cytoplasm-ER membrane
   glycerol 3-phosphate [cytoplasm] ⇌ glycerol 3-phosphate [endoplasmic reticulum membrane]
   MetaNetX MNXR100308

28. dihydroxyacetone phosphate transport, cytoplasm-ER membrane
   dihydroxyacetone phosphate [cytoplasm] ⇌ dihydroxyacetone phosphate [endoplasmic reticulum membrane]
   MetaNetX MNXR97366

29. diphosphate transport, cytoplasm-ER membrane
   diphosphate [cytoplasm] ⇌ diphosphate [endoplasmic reticulum membrane]
   MetaNetX MNXR103112

30. phosphate transport, cytoplasm-ER membrane
   phosphate [cytoplasm] ⇌ phosphate [endoplasmic reticulum membrane]
   MetaNetX MNXR102871

31. CTP transport, cytoplasm-ER membrane
   CTP [cytoplasm] ⇌ CTP [endoplasmic reticulum membrane]
   MetaNetX MNXR96946

32. CDP transport, cytoplasm-ER membrane
   CDP [cytoplasm] ⇌ CDP [endoplasmic reticulum membrane]
   MetaNetX MNXR96562

33. CMP transport, cytoplasm-ER membrane
   CMP [cytoplasm] ⇌ CMP [endoplasmic reticulum membrane]
   MetaNetX MNXR96806

34. CDP-ethanolamine transport, cytoplasm-ER membrane
   CDP-ethanolamine [cytoplasm] ⇌ CDP-ethanolamine [endoplasmic reticulum membrane]

35. CDP-choline transport, cytoplasm-ER membrane
   CDP-choline [cytoplasm] ⇌ CDP-choline [endoplasmic reticulum membrane]
   MetaNetX MNXR105436

36. ATP transport, cytoplasm-ER membrane
   ATP [cytoplasm] ⇌ ATP [endoplasmic reticulum membrane]
   MetaNetX MNXR96140

37. AMP transport, cytoplasm-ER membrane
   AMP [cytoplasm] ⇌ AMP [endoplasmic reticulum membrane]
   MetaNetX MNXR95830

38. L-serine transport, cytoplasm-ER membrane
   L-serine [cytoplasm] ⇌ L-serine [endoplasmic reticulum membrane]
   Genes: GAP1
   MetaNetX MNXR104354

39. myo-inositol transport, cytoplasm-ER membrane
   myo-inositol [cytoplasm] ⇌ myo-inositol [endoplasmic reticulum membrane]
   MetaNetX MNXR100848

40. S-adenosyl-L-methionine transport, cytoplasm-ER membrane
   S-adenosyl-L-methionine [cytoplasm] ⇌ S-adenosyl-L-methionine [endoplasmic reticulum membrane]
   MetaNetX MNXR95809

41. S-adenosyl-L-homocysteine transport, cytoplasm-ER membrane
   S-adenosyl-L-homocysteine [cytoplasm] ⇌ S-adenosyl-L-homocysteine [endoplasmic reticulum membrane]
   MetaNetX MNXR95626

42. episterol transport, cytoplasm-ER membrane
   episterol [cytoplasm] ⇌ episterol [endoplasmic reticulum membrane]
   MetaNetX MNXR97944

43. fecosterol transport, cytoplasm-ER membrane
   fecosterol [cytoplasm] ⇌ fecosterol [endoplasmic reticulum membrane]
   MetaNetX MNXR99529

44. lanosterol transport, cytoplasm-ER membrane
   lanosterol [cytoplasm] ⇌ lanosterol [endoplasmic reticulum membrane]
   MetaNetX MNXR101014

45. ergosterol transport, cytoplasm-ER membrane
   ergosterol [cytoplasm] ⇌ ergosterol [endoplasmic reticulum membrane]
   MetaNetX MNXR97950

46. zymosterol transport, cytoplasm-ER membrane
   zymosterol [cytoplasm] ⇌ zymosterol [endoplasmic reticulum membrane]
   MetaNetX MNXR105285

47. diglyceride (1-16:0, 2-16:1) transport, cytoplasm-ER membrane
   diglyceride (1-16:0, 2-16:1) [cytoplasm] ⇌ diglyceride (1-16:0, 2-16:1) [endoplasmic reticulum membrane]

48. diglyceride (1-16:1, 2-16:1) transport, cytoplasm-ER membrane
   diglyceride (1-16:1, 2-16:1) [cytoplasm] ⇌ diglyceride (1-16:1, 2-16:1) [endoplasmic reticulum membrane]

49. diglyceride (1-18:0, 2-16:1) transport, cytoplasm-ER membrane
   diglyceride (1-18:0, 2-16:1) [cytoplasm] ⇌ diglyceride (1-18:0, 2-16:1) [endoplasmic reticulum membrane]

50. diglyceride (1-18:1, 2-16:1) transport, cytoplasm-ER membrane
   diglyceride (1-18:1, 2-16:1) [cytoplasm] ⇌ diglyceride (1-18:1, 2-16:1) [endoplasmic reticulum membrane]

51. diglyceride (1-16:0, 2-18:1) transport, cytoplasm-ER membrane
   diglyceride (1-16:0, 2-18:1) [cytoplasm] ⇌ diglyceride (1-16:0, 2-18:1) [endoplasmic reticulum membrane]

52. diglyceride (1-16:1, 2-18:1) transport, cytoplasm-ER membrane
   diglyceride (1-16:1, 2-18:1) [cytoplasm] ⇌ diglyceride (1-16:1, 2-18:1) [endoplasmic reticulum membrane]

53. diglyceride (1-18:0, 2-18:1) transport, cytoplasm-ER membrane
   diglyceride (1-18:0, 2-18:1) [cytoplasm] ⇌ diglyceride (1-18:0, 2-18:1) [endoplasmic reticulum membrane]

54. diglyceride (1-18:1, 2-18:1) transport, cytoplasm-ER membrane
   diglyceride (1-18:1, 2-18:1) [cytoplasm] ⇌ diglyceride (1-18:1, 2-18:1) [endoplasmic reticulum membrane]

55. 1-phosphatidyl-1D-myo-inositol (1-16:0, 2-16:1) transport, cytoplasm-ER membrane
   1-phosphatidyl-1D-myo-inositol (1-16:0, 2-16:1) [cytoplasm] ⇌ 1-phosphatidyl-1D-myo-inositol (1-16:0, 2-16:1) [endoplasmic reticulum membrane]

56. 1-phosphatidyl-1D-myo-inositol (1-16:1, 2-16:1) transport, cytoplasm-ER membrane
   1-phosphatidyl-1D-myo-inositol (1-16:1, 2-16:1) [cytoplasm] ⇌ 1-phosphatidyl-1D-myo-inositol (1-16:1, 2-16:1) [endoplasmic reticulum membrane]

57. 1-phosphatidyl-1D-myo-inositol (1-18:0, 2-16:1) transport, cytoplasm-ER membrane
   1-phosphatidyl-1D-myo-inositol (1-18:0, 2-16:1) [cytoplasm] ⇌ 1-phosphatidyl-1D-myo-inositol (1-18:0, 2-16:1) [endoplasmic reticulum membrane]

58. 1-phosphatidyl-1D-myo-inositol (1-18:1, 2-16:1) transport, cytoplasm-ER membrane
   1-phosphatidyl-1D-myo-inositol (1-18:1, 2-16:1) [cytoplasm] ⇌ 1-phosphatidyl-1D-myo-inositol (1-18:1, 2-16:1) [endoplasmic reticulum membrane]

59. 1-phosphatidyl-1D-myo-inositol (1-16:0, 2-18:1) transport, cytoplasm-ER membrane
   1-phosphatidyl-1D-myo-inositol (1-16:0, 2-18:1) [cytoplasm] ⇌ 1-phosphatidyl-1D-myo-inositol (1-16:0, 2-18:1) [endoplasmic reticulum membrane]

60. 1-phosphatidyl-1D-myo-inositol (1-16:1, 2-18:1) transport, cytoplasm-ER membrane
   1-phosphatidyl-1D-myo-inositol (1-16:1, 2-18:1) [cytoplasm] ⇌ 1-phosphatidyl-1D-myo-inositol (1-16:1, 2-18:1) [endoplasmic reticulum membrane]

61. 1-phosphatidyl-1D-myo-inositol (1-18:0, 2-18:1) transport, cytoplasm-ER membrane
   1-phosphatidyl-1D-myo-inositol (1-18:0, 2-18:1) [cytoplasm] ⇌ 1-phosphatidyl-1D-myo-inositol (1-18:0, 2-18:1) [endoplasmic reticulum membrane]

62. 1-phosphatidyl-1D-myo-inositol (1-18:1, 2-18:1) transport, cytoplasm-ER membrane
   1-phosphatidyl-1D-myo-inositol (1-18:1, 2-18:1) [cytoplasm] ⇌ 1-phosphatidyl-1D-myo-inositol (1-18:1, 2-18:1) [endoplasmic reticulum membrane]

63. sn-glycero-3-phosphocholine transport, ER membrane-cytoplasm
   sn-glycero-3-phosphocholine [endoplasmic reticulum membrane] ⇌ sn-glycero-3-phosphocholine [cytoplasm]
   MetaNetX MNXR99874

64. ergosterol ester transport, ER membrane-cytoplasm
   ergosterol ester backbone [endoplasmic reticulum membrane] ⇌ ergosterol ester backbone [cytoplasm]
   Note: pseudo-reaction part of the SLIMEr formalism (PR #112); units in mg/gDWh

65. phosphatidyl-L-serine transport, ER membrane-cytoplasm
   phosphatidyl-L-serine backbone [endoplasmic reticulum membrane] ⇌ phosphatidyl-L-serine backbone [cytoplasm]
   MetaNetX MNXR103315
   Note: pseudo-reaction part of the SLIMEr formalism (PR #112); units in mg/gDWh

66. phosphatidylcholine transport, ER membrane-cytoplasm
   phosphatidylcholine backbone [endoplasmic reticulum membrane] ⇌ phosphatidylcholine backbone [cytoplasm]
   MetaNetX MNXR102406
   Note: pseudo-reaction part of the SLIMEr formalism (PR #112); units in mg/gDWh

67. phosphatidylethanolamine transport, ER membrane-cytoplasm
   phosphatidylethanolamine backbone [endoplasmic reticulum membrane] ⇌ phosphatidylethanolamine backbone [cytoplasm]
   MetaNetX MNXR102505
   Note: pseudo-reaction part of the SLIMEr formalism (PR #112); units in mg/gDWh

68. triglyceride transport, ER membrane-cytoplasm
   triglyceride backbone [endoplasmic reticulum membrane] ⇌ triglyceride backbone [cytoplasm]
   MetaNetX MNXR104713
   Note: pseudo-reaction part of the SLIMEr formalism (PR #112); units in mg/gDWh

69. phosphatidate transport
   phosphatidate backbone [endoplasmic reticulum membrane] → phosphatidate backbone [cytoplasm]
   Note: pseudo-reaction part of the SLIMEr formalism (PR #112); units in mg/gDWh

70. diglyceride transport
   diglyceride backbone [endoplasmic reticulum membrane] → diglyceride backbone [cytoplasm]
   Note: pseudo-reaction part of the SLIMEr formalism (PR #112); units in mg/gDWh

71. sn-2-acyl-1-lysophosphatidylinositol transport
   sn-2-acyl-1-lysophosphatidylinositol backbone [endoplasmic reticulum membrane] → sn-2-acyl-1-lysophosphatidylinositol backbone [cytoplasm]
   Note: pseudo-reaction part of the SLIMEr formalism (PR #112); units in mg/gDWh

72. ATP transport, EC 2.7.4.6
   ATP [cytoplasm] + ADP [endoplasmic reticulum membrane] ⇌ ADP [cytoplasm] + ATP [endoplasmic reticulum membrane]
   MetaNetX MNXR96123
   Note: added after Gapfilling (PR #185); rhea:34999; unknown transporter

Genes: AQY2, AQY1, GAP1